Pathway: Biosynthesis of various siderophores - Francisella tularensis subsp. holarctica FSC200
KEGG pathway fti00975
Organism: Francisella tularensis subsp. holarctica FSC200 (Prokaryotes > Bacteria > other Gammaproteobacteria > Francisella)
The steps and any description are KEGG's general ones. This genome's genes are matched to them by orthology.
Class: Metabolism > Biosynthesis of other secondary metabolites

Genes:
* frgA (FTS_1789): siderophore biosynthesis protein [K28702; EC 6.3.2.-]
* lysA2 (FTS_1791): diaminopimelate decarboxylase [K28703; EC 4.1.1.-]

Modules complete in this genome:
* Rhizoferrin biosynthesis, ornithine + citrate => rhizoferrin (M01057)
